Pathway: Sulfur cycle - Massilia endophytica
KEGG pathway meny01320
Organism: Massilia endophytica (Prokaryotes > Bacteria > Betaproteobacteria > Massilia)
Genes are placed on KEGG's reference pathway by orthology. The organism may not use every step.
Class: Pathway map

Sulfur is one of the six most common chemical elements CHNOPS that constitute living organisms. This map shows a biogeochemical cycle of sulfur compounds and how different microorganisms are responsible for chemical transformations under different environments including atmospheric, hydrospheric and lithospheric environments. Details of chemical reactions and responsible enzymes are shown in map00920 for Sulfur metabolism. Here chemical transformations are represented by KEGG modules, including sulfur reduction from elemental sulfur to hydrogen sulfide by sulfur-reducing bacteria and archaea, sulfide oxidation from hydrogen sulfide to elemental sulfur by sulfur-oxidizing phototrophs, sulfur oxidataion from thiosulfate to sulfate by sulfur-oxidizing chemotrophs, dissimilatory sulfate reduction by sulfate-reducing bacteria and archaea, and assimilatory sulfate reduction by both prokaryotes and eukaryotes excluding animals.

## Assimilatory sulfate reduction, sulfate => H2S (module M00176, partly present)
1) Sulfate => Adenylyl sulfate. ATP + Sulfate <=> Diphosphate + Adenylyl sulfate (R00529, EC 2.7.7.4). Catalysed by sulfate adenylyltransferase subunit 1: LSQ66_04250; sulfate adenylyltransferase subunit 2: cysD (LSQ66_04255).
2) Adenylyl sulfate => 3'-Phosphoadenylyl sulfate. Reaction R00509. No gene is listed for this step.
3) 3'-Phosphoadenylyl sulfate => Sulfite. Thioredoxin + 3'-Phosphoadenylyl sulfate <=> Thioredoxin disulfide + Sulfite + Adenosine 3',5'-bisphosphate (R02021, EC 1.8.4.8). Catalysed by phosphoadenosine phosphosulfate reductase: LSQ66_04260.
4) Sulfite => Hydrogen sulfide. Hydrogen sulfide + 3 NADP+ + 3 H2O <=> Sulfite + 3 NADPH + 3 H+ (R00858, EC 1.8.1.2). Catalysed by sulfite reductase (NADPH) flavoprotein alpha-component: LSQ66_14725; sulfite reductase (NADPH) hemoprotein beta-component: LSQ66_04270.

## Further reactions
- Thiosulfate => Sulfate. Thiosulfate + 5 H2O + 8 Ferricytochrome c <=> 2 Sulfate + 8 Ferrocytochrome c + 10 H+ (R10151). Catalysed by L-cysteine S-thiosulfotransferase: soxA (LSQ66_09970), soxA (LSQ66_23180); L-cysteine S-thiosulfotransferase: soxX (LSQ66_09965), soxX (LSQ66_23165); S-sulfosulfanyl-L-cysteine sulfohydrolase: soxB (LSQ66_09960); sulfane dehydrogenase subunit SoxC: soxC (LSQ66_09990); sulfur-oxidizing protein SoxY: soxY (LSQ66_09980), LSQ66_23170; sulfur-oxidizing protein SoxZ: soxZ (LSQ66_09975), soxZ (LSQ66_23175); S-disulfanyl-L-cysteine oxidoreductase SoxD: LSQ66_09985.
- Hydrogen sulfide => Sulfur. Hydrogen sulfide + 2 Ferricytochrome c <=> Sulfur + 2 Ferrocytochrome c + 2 H+ (R09499, EC 1.8.2.3). Catalysed by sulfide dehydrogenase [flavocytochrome c] flavoprotein chain: LSQ66_23190; cytochrome subunit of sulfide dehydrogenase: LSQ66_23185.
- Hydrogen sulfide => L-Cysteine. O-Acetyl-L-serine + Hydrogen sulfide <=> L-Cysteine + Acetate (R00897, EC 2.5.1.47). Catalysed by cysteine synthase: cysK (LSQ66_18705).

## Modules complete in this genome
- Cysteine biosynthesis, serine => cysteine (M00021)
- Sulfur oxidation, SOX system, thiosulfate => sulfate (M00595)
- Sulfide oxidation, sulfide => sulfur (M00985)
